FNED7-bin-9 (celawson87/reverseEcology): Pyruvate metabolism
Organism: an organism or community that the file does not name
4 reactions and 5 genes.
The model file names no subsystems; reactions are grouped by the subsystem or pathway that their identifiers have in BiGG, VMH, KEGG or MetaCyc, so a group may be only a fragment of its pathway.

1. phosphate oxaloacetate carboxy lyase adding phosphatephosphoenolpyruvate forming (rxn00251_c), EC 4.1.1.31
   Phosphate + Oxaloacetate + H+ <=> H2O + CO2 + Phosphoenolpyruvate  (cytosol)
   Genes: FNED7-bin-9_CDS_2649

2. (S)-Lactate:ferricytochrome-c 2-oxidoreductase (rxn00145_c), EC 1.1.2.3
   2 Cytochrome c3+ + L-Lactate <=> Pyruvate + 2 H+ + 2 Cytochrome c2+  (cytosol)
   Genes: FNED7-bin-9_CDS_1833 or FNED7-bin-9_CDS_1747

3. (S)-Malate:NADP+ oxidoreductase(oxaloacetate-decarboxylating) (rxn00161_c), EC 1.1.1.40
   NADP + L-Malate => NADPH + CO2 + Pyruvate  (cytosol)
   Genes: FNED7-bin-9_CDS_1625

4. S Lactoylglutathione hydrolase (rxn01274_c), EC 3.1.2.6
   H2O + (R)-S-Lactoylglutathione => GSH + H+ + D-Lactate  (cytosol)
   Genes: FNED7-bin-9_CDS_1501